One subsystem of EMBL GEMs Dialister succinatiphilus YIT 11850, a genome-scale metabolic model of Dialister succinatiphilus YIT 11850: 35 reactions.
The model file names no subsystems; reactions are grouped by the subsystem or pathway that their identifiers have in BiGG, VMH, KEGG or MetaCyc, so a group may be only a fragment of its pathway.

1. LalaDgluMdap (tripeptide) transport via diffusion (extracellular to periplasm)
   L-alanine-D-glutamate-meso-2,6-diaminoheptanedioate [extracellular space] <=> L-alanine-D-glutamate-meso-2,6-diaminoheptanedioate [periplasm]

2. LalaDgluMdapDala (pentapeptide) transport via diffusion (extracellular to periplasm)
   L-alanine-D-glutamate-meso-2,6-diaminoheptanedioate-D-alanine [extracellular space] <=> L-alanine-D-glutamate-meso-2,6-diaminoheptanedioate-D-alanine [periplasm]

3. Adenine transport via diffusion (extracellular to periplasm)
   Adenine [extracellular space] <=> Adenine [periplasm]

4. GlcNAc-anhMurNAc transport via diffusion (extracellular to periplasm)
   N-Acetyl-D-glucosamine(anhydrous)N-Acetylmuramic acid [extracellular space] <=> N-Acetyl-D-glucosamine(anhydrous)N-Acetylmuramic acid [periplasm]

5. L-arginine transport via diffusion (extracellular to periplasm)
   L-Arginine [extracellular space] <=> L-Arginine [periplasm]

6. Cadmium (Cd+2) transport via diffusion (extracellular to periplasm)
   Cadmium [extracellular space] <=> Cadmium [periplasm]

7. Chloride (Cl-1) transport via diffusion (extracellular to periplasm)
   Chloride [extracellular space] <=> Chloride [periplasm]

8. Copper (Cu+2) transport via diffusion (extracellular to periplasm)
   Cu2+ [extracellular space] <=> Cu2+ [periplasm]

9. D-Alanine transport via diffusion (extracellular to periplasm)
   D-Alanine [extracellular space] <=> D-Alanine [periplasm]

10. D-arabinose transport via diffusion (extracellular to periplasm)
   D Arabinose [extracellular space] <=> D Arabinose [periplasm]

11. D-glucose 1-phosphate transport via diffusion
   D-Glucose 1-phosphate [extracellular space] <=> D-Glucose 1-phosphate [periplasm]

12. Glycero-3-phosphoethanolamine transport via diffusion (extracellular to periplasm)
   Sn-Glycero-3-phosphoethanolamine [extracellular space] <=> Sn-Glycero-3-phosphoethanolamine [periplasm]

13. D-galactose 1-phosphate transport via diffusion (extracellular to periplasm)
   Alpha-D-Galactose 1-phosphate [extracellular space] <=> Alpha-D-Galactose 1-phosphate [periplasm]

14. L-glutamine transport via diffusion (extracellular to periplasm)
   L-Glutamine [extracellular space] <=> L-Glutamine [periplasm]

15. Glycerol-3-phosphate transport via diffusion (extracellular to periplasm)
   Glycerol 3-phosphate [extracellular space] <=> Glycerol 3-phosphate [periplasm]

16. H2O transport via diffusion (extracellular to periplasm)
   H2O [extracellular space] <=> H2O [periplasm]
   Genes: none (spontaneous)

17. L-histidine transport via diffusion (extracellular to periplasm)
   L-Histidine [extracellular space] <=> L-Histidine [periplasm]

18. Hypoxanthine transport via diffusion (extracellular to periplasm)
   Hypoxanthine [extracellular space] <=> Hypoxanthine [periplasm]

19. Indole transport via diffusion (extracellular to periplasm)
   Indole [extracellular space] <=> Indole [periplasm]

20. Potassium transport via diffusion (extracellular to periplasm)
   Potassium [extracellular space] <=> Potassium [periplasm]

21. L-lysine transport via diffusion (extracellular to periplasm)
   L-Lysine [extracellular space] <=> L-Lysine [periplasm]

22. Melibiose transport via diffusion (extracellular to periplasm)
   Melibiose [extracellular space] <=> Melibiose [periplasm]

23. Magnesium (Mg+2) transport via diffusion (extracellular to periplasm)
   Magnesium [extracellular space] <=> Magnesium [periplasm]

24. Manganese (Mn+2) transport via diffusion (extracellular to periplasm)
   Mn2+ [extracellular space] <=> Mn2+ [periplasm]

25. Ammonia transport via diffusion (extracellular to periplasm)
   Ammonium [extracellular space] <=> Ammonium [periplasm]
   Genes: none (spontaneous)

26. Nitrite transport via diffusion (extracellular to periplasm)
   Nitrite [extracellular space] <=> Nitrite [periplasm]

27. Ornithine transport via diffusion (extracellular to periplasm)
   Ornithine [extracellular space] <=> Ornithine [periplasm]

28. L-phenylalanine transport via diffusion (extracellular to periplasm)
   L-Phenylalanine [extracellular space] <=> L-Phenylalanine [periplasm]

29. Propionate transport via diffusion
   Propionate (n-C3:0) [extracellular space] <=> Propionate (n-C3:0) [periplasm]

30. Putrescine transport via diffusion (extracellular to periplasm)
   Putrescine [extracellular space] <=> Putrescine [periplasm]

31. Pyridoxamine transport via diffusion (extracellular)
   Pyridoxamine [extracellular space] <=> Pyridoxamine [periplasm]

32. Succinate transport via diffusion (extracellular to periplasm)
   Succinate [extracellular space] <=> Succinate [periplasm]

33. L-tyrosine transport via diffusion (extracellular to periplasm)
   L-Tyrosine [extracellular space] <=> L-Tyrosine [periplasm]

34. Uracil transport via diffusion (extracellular to periplasm)
   Uracil [extracellular space] <=> Uracil [periplasm]

35. Xanthine transport via diffusion (extracellular to periplasm)
   Xanthine [extracellular space] <=> Xanthine [periplasm]

Subsystem: Transport, Outer Membrane Porin